A KEGG organism pathway
Organism: Porcisia hertigi (Eukaryotes > Protists > Euglenozoa > Kinetoplasts)
The steps and any description are KEGG's general ones. This genome's genes are matched to them by orthology.

Reaction sequence 1
1) beta-D-Glucose 6-phosphate => D-Glucono-1,5-lactone 6-phosphate. beta-D-Glucose 6-phosphate + NADP+ <=> D-Glucono-1,5-lactone 6-phosphate + NADPH + H+ (R02736, EC 1.1.1.363, 1.1.1.49). Catalysed by glucose-6-phosphate 1-dehydrogenase: JKF63_01608 (94287731). Alternatively: beta-D-Glucose 6-phosphate + NAD+ <=> D-Glucono-1,5-lactone 6-phosphate + NADH + H+ (R10907, EC 1.1.1.363). Catalysed by glucose-6-phosphate 1-dehydrogenase: JKF63_01608.
2) D-Glucono-1,5-lactone 6-phosphate => 6-Phospho-D-gluconate. D-Glucono-1,5-lactone 6-phosphate + H2O <=> 6-Phospho-D-gluconate (R02035, EC 3.1.1.31). Catalysed by 6-phosphogluconolactonase: JKF63_04328 (94290391).
3) 6-Phospho-D-gluconate => D-Ribulose 5-phosphate. 6-Phospho-D-gluconate + NADP+ <=> D-Ribulose 5-phosphate + CO2 + NADPH + H+ (R01528, EC 1.1.1.44). Catalysed by 6-phosphogluconate dehydrogenase: JKF63_01335 (94287459). Alternatively: 6-Phospho-D-gluconate + NAD+ <=> D-Ribulose 5-phosphate + CO2 + NADH + H+ (R10221, EC 1.1.1.343). Catalysed by 6-phosphogluconate dehydrogenase: JKF63_01335.
4) D-Ribulose 5-phosphate <=> D-Xylulose 5-phosphate (R01529, EC 5.1.3.1). Catalysed by ribulose-phosphate 3-epimerase: JKF63_02181 (94288300).
5) From the product of step 3: D-Ribulose 5-phosphate <=> D-Ribose 5-phosphate. D-Ribose 5-phosphate <=> D-Ribulose 5-phosphate (R01056, EC 5.3.1.6). Catalysed by ribose 5-phosphate isomerase B: JKF63_03620 (94289698).
6) D-Ribose 5-phosphate + D-Xylulose 5-phosphate <=> Sedoheptulose 7-phosphate + D-Glyceraldehyde 3-phosphate. Sedoheptulose 7-phosphate + D-Glyceraldehyde 3-phosphate <=> D-Ribose 5-phosphate + D-Xylulose 5-phosphate (R01641, EC 2.2.1.1). Catalysed by transketolase: JKF63_05689 (94291722).
7) Sedoheptulose 7-phosphate + D-Glyceraldehyde 3-phosphate <=> D-Erythrose 4-phosphate + D-Fructose 6-phosphate (R08575, EC 2.2.1.2). Catalysed by transaldolase: JKF63_05282 (94291327).
8) D-Erythrose 4-phosphate + D-Xylulose 5-phosphate <=> D-Fructose 6-phosphate + D-Glyceraldehyde 3-phosphate. D-Fructose 6-phosphate + D-Glyceraldehyde 3-phosphate <=> D-Erythrose 4-phosphate + D-Xylulose 5-phosphate (R01067, EC 2.2.1.1). Catalysed by transketolase: JKF63_05689.
9) D-Fructose 6-phosphate <=> alpha-D-Glucose 6-phosphate. alpha-D-Glucose 6-phosphate <=> D-Fructose 6-phosphate (R13199, EC 5.3.1.9). Catalysed by glucose-6-phosphate isomerase: JKF63_07496 (94293510).
10) alpha-D-Glucose 6-phosphate <=> beta-D-Glucose 6-phosphate (R02739, EC 5.3.1.9). Catalysed by glucose-6-phosphate isomerase: JKF63_07496.

Reaction sequence 2
1) alpha-D-Glucose => alpha-D-Glucose 6-phosphate. ATP + alpha-D-Glucose <=> ADP + alpha-D-Glucose 6-phosphate (R01786, EC 2.7.1.1, 2.7.1.2). Catalysed by hexokinase: JKF63_04999 (94291046); glucokinase: JKF63_00227 (94286356).
2) alpha-D-Glucose 6-phosphate <=> D-Fructose 6-phosphate. Reaction R13199 (JKF63_07496), as in step 9 of reaction sequence 1.
3) D-Fructose 6-phosphate => D-Fructose 1,6-bisphosphate. ATP + D-Fructose 6-phosphate <=> ADP + D-Fructose 1,6-bisphosphate (R00756, EC 2.7.1.11). Catalysed by 6-phosphofructokinase 1: JKF63_00424 (94286552).
4) D-Fructose 1,6-bisphosphate <=> Glycerone phosphate + D-Glyceraldehyde 3-phosphate (R01068, EC 4.1.2.13). Catalysed by fructose-bisphosphate aldolase, class I: JKF63_00117 (94286246).
5) Glycerone phosphate <=> D-Glyceraldehyde 3-phosphate. D-Glyceraldehyde 3-phosphate <=> Glycerone phosphate (R01015, EC 5.3.1.1). Catalysed by triosephosphate isomerase (TIM): JKF63_05563 (94291597).
6) D-Glyceraldehyde 3-phosphate <=> 3-Phospho-D-glyceroyl phosphate. D-Glyceraldehyde 3-phosphate + Orthophosphate + NAD+ <=> 3-Phospho-D-glyceroyl phosphate + NADH + H+ (R01061, EC 1.2.1.12). Catalysed by glyceraldehyde 3-phosphate dehydrogenase (phosphorylating): JKF63_00231 (94286360), JKF63_01472 (94287596), JKF63_03086 (94289184), JKF63_03087 (94289185).
7) 3-Phospho-D-glyceroyl phosphate <=> 3-Phospho-D-glycerate. ATP + 3-Phospho-D-glycerate <=> ADP + 3-Phospho-D-glyceroyl phosphate (R01512, EC 2.7.2.3). Catalysed by phosphoglycerate kinase: JKF63_03130 (94289228), JKF63_05881 (94291911), JKF63_05882 (94291912).
8) 3-Phospho-D-glycerate <=> 2-Phospho-D-glycerate. 2-Phospho-D-glycerate <=> 3-Phospho-D-glycerate (R01518, EC 5.4.2.12). Catalysed by 2,3-bisphosphoglycerate-independent phosphoglycerate mutase: JKF63_00959 (94287085).
9) 2-Phospho-D-glycerate <=> Phosphoenolpyruvate. 2-Phospho-D-glycerate <=> Phosphoenolpyruvate + H2O (R00658, EC 4.2.1.11). Catalysed by enolase 1/2/3: JKF63_02740 (94288841), JKF63_06763 (94292789).
10) Phosphoenolpyruvate => Pyruvate. ATP + Pyruvate <=> ADP + Phosphoenolpyruvate (R00200, EC 2.7.1.40). Catalysed by pyruvate kinase: JKF63_01004 (94287130), JKF63_01005 (94287131).

Reaction sequence 3
1) Glycine + Lipoylprotein <=> [Protein]-S8-aminomethyldihydrolipoyllysine + CO2 (R03425, EC 1.4.4.2). Catalysed by glycine cleavage system P protein (glycine dehydrogenase): JKF63_04033 (94290105).
2) [Protein]-S8-aminomethyldihydrolipoyllysine + Tetrahydrofolate <=> Dihydrolipoylprotein + 5,10-Methylenetetrahydrofolate + Ammonia (R04125, EC 2.1.2.10). Catalysed by glycine cleavage system T protein (aminomethyltransferase): JKF63_00391 (94286519), JKF63_00392 (94286520).
3) Dihydrolipoylprotein => Lipoylprotein. Dihydrolipoylprotein + NAD+ <=> Lipoylprotein + NADH + H+ (R03815, EC 1.8.1.4). Catalysed by dihydrolipoyl dehydrogenase: JKF63_00491 (94286619), JKF63_02701 (94288802), JKF63_03974 (94290047), JKF63_03975 (94290048).
4) From the substrate of step 2: Glycine + Tetrahydrofolate => Ammonia + 5,10-Methylenetetrahydrofolate. Glycine + Tetrahydrofolate + NAD+ <=> 5,10-Methylenetetrahydrofolate + Ammonia + CO2 + NADH + H+ (R01221, EC 1.4.1.27). Catalysed by glycine cleavage system P protein (glycine dehydrogenase): JKF63_04033; dihydrolipoyl dehydrogenase: JKF63_00491, JKF63_02701, JKF63_03974, JKF63_03975; glycine cleavage system T protein (aminomethyltransferase): JKF63_00391, JKF63_00392; glycine cleavage system H protein: JKF63_01471 (94287595).

Reaction sequence 4
1) Oxaloacetate + Acetyl-CoA <=> Citrate. Citrate + CoA <=> Acetyl-CoA + H2O + Oxaloacetate (R00351, EC 2.3.3.1). Catalysed by citrate synthase: JKF63_06555 (94292581), JKF63_06556 (94292582).
2) Citrate => Isocitrate. Citrate <=> cis-Aconitate + H2O (R01325, EC 4.2.1.3). Catalysed by aconitate hydratase: JKF63_06535 (94292561). Then: Isocitrate <=> cis-Aconitate + H2O (R01900, EC 4.2.1.3). Catalysed by aconitate hydratase: JKF63_06535. Alternatively: Citrate <=> Isocitrate (R01324, EC 4.2.1.3). Catalysed by aconitate hydratase: JKF63_06535.
3) Isocitrate => 2-Oxoglutarate. Isocitrate + NADP+ <=> Oxalosuccinate + NADPH + H+ (R01899, EC 1.1.1.42). Catalysed by isocitrate dehydrogenase: JKF63_02285 (94288402), JKF63_07965 (94293970). Then: Oxalosuccinate <=> 2-Oxoglutarate + CO2 (R00268, EC 1.1.1.42). Catalysed by isocitrate dehydrogenase: JKF63_02285, JKF63_07965. Alternatively: Isocitrate + NADP+ <=> 2-Oxoglutarate + CO2 + NADPH + H+ (R00267, EC 1.1.1.42). Catalysed by isocitrate dehydrogenase: JKF63_02285, JKF63_07965.

Reaction sequence 5
1) L-Serine => O-Acetyl-L-serine. L-Serine + Acetyl-CoA <=> O-Acetyl-L-serine + CoA (R00586, EC 2.3.1.30). Catalysed by serine O-acetyltransferase: JKF63_01852 (94287974).
2) O-Acetyl-L-serine + Hydrogen sulfide => L-Cysteine. O-Acetyl-L-serine + Hydrogen sulfide <=> L-Cysteine + Acetate (R00897, EC 2.5.1.47). Catalysed by cysteine synthase: JKF63_00367 (94286496).

Reaction sequence 6 (genes listed for only part of it)
1) CO2 + D-Ribulose 1,5-bisphosphate => 3-Phospho-D-glycerate. Reaction R00024. No gene is listed for this step.
2) 3-Phospho-D-glycerate <=> 3-Phospho-D-glyceroyl phosphate. Reaction R01512 (JKF63_03130, JKF63_05881, JKF63_05882), as in step 7 of reaction sequence 2.
3) 3-Phospho-D-glyceroyl phosphate <=> D-Glyceraldehyde 3-phosphate. Reaction R01061 (JKF63_00231, JKF63_01472, JKF63_03086, JKF63_03087), as in step 6 of reaction sequence 2.
4) D-Glyceraldehyde 3-phosphate <=> Glycerone phosphate. Reaction R01015 (JKF63_05563), as in step 5 of reaction sequence 2.
5) D-Glyceraldehyde 3-phosphate + Glycerone phosphate <=> D-Fructose 1,6-bisphosphate. Reaction R01068 (JKF63_00117), as in step 4 of reaction sequence 2.
6) D-Fructose 1,6-bisphosphate => D-Fructose 6-phosphate. D-Fructose 1,6-bisphosphate + H2O <=> D-Fructose 6-phosphate + Orthophosphate (R00762, EC 3.1.3.11). Catalysed by fructose-1,6-bisphosphatase I: JKF63_07303 (94293319).
7) D-Fructose 6-phosphate + D-Glyceraldehyde 3-phosphate <=> D-Erythrose 4-phosphate + D-Xylulose 5-phosphate. Reaction R01067 (JKF63_05689), as in step 8 of reaction sequence 1.
8) D-Erythrose 4-phosphate + Glycerone phosphate => Sedoheptulose 1,7-bisphosphate. Sedoheptulose 1,7-bisphosphate <=> Glycerone phosphate + D-Erythrose 4-phosphate (R01829, EC 4.1.2.13). Catalysed by fructose-bisphosphate aldolase, class I: JKF63_00117.
9) From the product of step 7: D-Erythrose 4-phosphate + D-Fructose 6-phosphate <=> Sedoheptulose 7-phosphate + D-Glyceraldehyde 3-phosphate. Reaction R08575 (JKF63_05282), as in step 7 of reaction sequence 1.
10) From the product of step 8: Sedoheptulose 1,7-bisphosphate => Sedoheptulose 7-phosphate. Reaction R01845. No gene is listed for this step.
11) Sedoheptulose 7-phosphate + D-Glyceraldehyde 3-phosphate <=> D-Ribose 5-phosphate + D-Xylulose 5-phosphate. Reaction R01641 (JKF63_05689), as in step 6 of reaction sequence 1.
12) D-Ribose 5-phosphate <=> D-Ribulose 5-phosphate. Reaction R01056 (JKF63_03620), as in step 5 of reaction sequence 1.
13) From the product of step 11: D-Xylulose 5-phosphate <=> D-Ribulose 5-phosphate. Reaction R01529 (JKF63_02181), as in step 4 of reaction sequence 1.
14) D-Ribulose 5-phosphate => D-Ribulose 1,5-bisphosphate. Reaction R01523. No gene is listed for this step.

Reaction sequence 7
1) Acetyl-CoA + Oxaloacetate <=> Citrate. Reaction R00351 (JKF63_06555, JKF63_06556), as in step 1 of reaction sequence 4.
2) Citrate => Isocitrate. Reaction R01325 (JKF63_06535), as in step 2 of reaction sequence 4. Then: Reaction R01900 (JKF63_06535), as in step 2 of reaction sequence 4. Alternatively: Reaction R01324 (JKF63_06535), as in step 2 of reaction sequence 4.
3) Isocitrate => 2-Oxoglutarate. Reaction R01899 (JKF63_02285, JKF63_07965), as in step 3 of reaction sequence 4. Then: Reaction R00268 (JKF63_02285, JKF63_07965), as in step 3 of reaction sequence 4. Alternatively: Reaction R00267 (JKF63_02285, JKF63_07965), as in step 3 of reaction sequence 4.
4) 2-Oxoglutarate + Enzyme N6-(lipoyl)lysine => [Dihydrolipoyllysine-residue succinyltransferase] S-succinyldihydrolipoyllysine. 2-Oxoglutarate + Thiamin diphosphate <=> 3-Carboxy-1-hydroxypropyl-ThPP + CO2 (R00621, EC 1.2.4.2). Catalysed by 2-oxoglutarate dehydrogenase E1 component: JKF63_00354 (94286483), JKF63_03251 (94289348). Then: 3-Carboxy-1-hydroxypropyl-ThPP + Enzyme N6-(lipoyl)lysine <=> [Dihydrolipoyllysine-residue succinyltransferase] S-succinyldihydrolipoyllysine + Thiamin diphosphate (R03316, EC 1.2.4.2). Catalysed by 2-oxoglutarate dehydrogenase E1 component: JKF63_00354, JKF63_03251. Alternatively: 2-Oxoglutarate + Enzyme N6-(lipoyl)lysine <=> [Dihydrolipoyllysine-residue succinyltransferase] S-succinyldihydrolipoyllysine + CO2 (R01700, EC 1.2.4.2). Catalysed by 2-oxoglutarate dehydrogenase E1 component: JKF63_00354, JKF63_03251.
5) [Dihydrolipoyllysine-residue succinyltransferase] S-succinyldihydrolipoyllysine => Succinyl-CoA + Enzyme N6-(dihydrolipoyl)lysine. Succinyl-CoA + Enzyme N6-(dihydrolipoyl)lysine <=> CoA + [Dihydrolipoyllysine-residue succinyltransferase] S-succinyldihydrolipoyllysine (R02570, EC 2.3.1.61). Catalysed by 2-oxoglutarate dehydrogenase E2 component (dihydrolipoamide succinyltransferase): JKF63_03668 (94289745).
6) Enzyme N6-(dihydrolipoyl)lysine => Enzyme N6-(lipoyl)lysine. Enzyme N6-(dihydrolipoyl)lysine + NAD+ <=> Enzyme N6-(lipoyl)lysine + NADH + H+ (R07618, EC 1.8.1.4). Catalysed by dihydrolipoyl dehydrogenase: JKF63_00491, JKF63_02701, JKF63_03974, JKF63_03975.
7) Succinyl-CoA <=> Succinate. GTP + Succinate + CoA <=> GDP + Orthophosphate + Succinyl-CoA (R00432, EC 6.2.1.4). Catalysed by succinyl-CoA synthetase alpha subunit: JKF63_04724 (94290779), JKF63_04725 (94290780); succinyl-CoA synthetase beta subunit: JKF63_00297 (94286426). Alternatively: ITP + Succinate + CoA <=> IDP + Orthophosphate + Succinyl-CoA (R00727, EC 6.2.1.4). Catalysed by succinyl-CoA synthetase alpha subunit: JKF63_04724, JKF63_04725; succinyl-CoA synthetase beta subunit: JKF63_00297.
8) Succinate <=> Fumarate. Quinone + Succinate <=> Hydroquinone + Fumarate (R02164, EC 1.3.5.1). Catalysed by succinate dehydrogenase (ubiquinone) flavoprotein subunit: JKF63_05645 (94291679).
9) Fumarate <=> (S)-Malate. (S)-Malate <=> Fumarate + H2O (R01082, EC 4.2.1.2). Catalysed by fumarate hydratase, class I: JKF63_00478 (94286606), JKF63_01562 (94287685).
10) (S)-Malate <=> Oxaloacetate. (S)-Malate + NAD+ <=> Oxaloacetate + NADH + H+ (R00342, EC 1.1.1.37). Catalysed by malate dehydrogenase: JKF63_03722 (94289798); malate dehydrogenase: JKF63_01615 (94287738), JKF63_05789 (94291820).

Reaction sequence 8 (genes listed for only part of it)
1) Phosphoenolpyruvate => Oxaloacetate. Reaction R00345. No gene is listed for this step.
2) Oxaloacetate <=> L-Aspartate. L-Aspartate + 2-Oxoglutarate <=> Oxaloacetate + L-Glutamate (R00355, EC 2.6.1.1). Catalysed by aspartate aminotransferase, cytoplasmic: JKF63_01076 (94287202), JKF63_01077 (94287203), JKF63_01078 (94287204); aspartate aminotransferase, mitochondrial: JKF63_01557 (94287680).
3) L-Aspartate <=> Oxaloacetate. Reaction R00355 (JKF63_01076, JKF63_01077, JKF63_01078, JKF63_01557), as in step 2 of reaction sequence 8.
4) Oxaloacetate <=> (S)-Malate. Reaction R00342 (JKF63_03722, JKF63_01615, JKF63_05789), as in step 10 of reaction sequence 7.
5) (S)-Malate <=> Pyruvate. (S)-Malate + NAD+ <=> Pyruvate + CO2 + NADH + H+ (R00214, EC 1.1.1.38). Catalysed by malate dehydrogenase (oxaloacetate-decarboxylating): JKF63_05556 (94291590).
6) Pyruvate <=> L-Alanine. L-Alanine + 2-Oxoglutarate <=> Pyruvate + L-Glutamate (R00258, EC 2.6.1.2). Catalysed by alanine transaminase: JKF63_07509 (94293523), JKF63_07510 (94293524).
7) L-Alanine <=> Pyruvate. Reaction R00258 (JKF63_07509, JKF63_07510), as in step 6 of reaction sequence 8.
8) Pyruvate => Phosphoenolpyruvate. ATP + Pyruvate + Orthophosphate <=> AMP + Phosphoenolpyruvate + Diphosphate (R00206, EC 2.7.9.1). Catalysed by pyruvate, orthophosphate dikinase: JKF63_07045 (94293066).

Further reactions
  3-Hydroxypropionyl-CoA => Propenoyl-CoA. 3-Hydroxypropionyl-CoA <=> Propenoyl-CoA + H2O (R03045, EC 4.2.1.17). Catalysed by enoyl-CoA hydratase: JKF63_00443 (94286571).
  Crotonoyl-CoA <=> (S)-3-Hydroxybutanoyl-CoA. (S)-3-Hydroxybutanoyl-CoA <=> Crotonoyl-CoA + H2O (R03026, EC 4.2.1.17). Catalysed by enoyl-CoA hydratase: JKF63_00443.
  Glycine => L-Serine. 5,10-Methylenetetrahydrofolate + Glycine + H2O <=> Tetrahydrofolate + L-Serine (R00945, EC 2.1.2.1). Catalysed by glycine hydroxymethyltransferase: JKF63_03662 (94289739), JKF63_06779 (94292805).
  Acetate => Acetyl-CoA. ATP + Acetate + CoA <=> AMP + Diphosphate + Acetyl-CoA (R00235, EC 6.2.1.1). Catalysed by acetyl-CoA synthetase: JKF63_04818 (94290869), JKF63_04845 (94290894).
  3-Hydroxypropionyl-CoA => 3-Hydroxypropanoate. 3-Hydroxypropanoate + CoA <=> 3-Hydroxypropionyl-CoA + H2O (R03158, EC 3.1.2.4). Catalysed by 3-hydroxyisobutyryl-CoA hydrolase: JKF63_02731 (94288832), JKF63_02732 (94288833), JKF63_02733 (94288834).
  Glycerone => Glycerone phosphate. ATP + Glycerone <=> ADP + Glycerone phosphate (R01011, EC 2.7.1.29). Catalysed by triose/dihydroxyacetone kinase / FAD-AMP lyase (cyclizing): JKF63_07974 (94293979).
  Oxaloacetate => Phosphoenolpyruvate. ATP + Oxaloacetate <=> ADP + Phosphoenolpyruvate + CO2 (R00341, EC 4.1.1.49). Catalysed by phosphoenolpyruvate carboxykinase (ATP): JKF63_03358 (94289439).
  3-Phospho-D-glycerate => 3-Phosphonooxypyruvate. 3-Phospho-D-glycerate + NAD+ <=> 3-Phosphonooxypyruvate + NADH + H+ (R01513, EC 1.1.1.95). Catalysed by D-3-phosphoglycerate dehydrogenase / 2-oxoglutarate reductase: JKF63_07694 (94293702).
  D-Ribose 5-phosphate <=> 5-Phospho-alpha-D-ribose 1-diphosphate. ATP + D-Ribose 5-phosphate <=> AMP + 5-Phospho-alpha-D-ribose 1-diphosphate (R01049, EC 2.7.6.1). Catalysed by ribose-phosphate pyrophosphokinase: JKF63_00817 (94286943), JKF63_02221 (94288338), JKF63_07875 (94293880), JKF63_07908 (94293913).
  Pyruvate => Acetyl-CoA. Pyruvate + CoA + NAD+ <=> Acetyl-CoA + CO2 + NADH + H+ (R00209, EC 1.2.1.104). Catalysed by pyruvate dehydrogenase E1 component subunit alpha: JKF63_06617 (94292643); pyruvate dehydrogenase E1 component subunit beta: JKF63_04679 (94290734); dihydrolipoyl dehydrogenase: JKF63_00491, JKF63_02701, JKF63_03974, JKF63_03975; pyruvate dehydrogenase E2 component (dihydrolipoyllysine-residue acetyltransferase): JKF63_00265 (94286394), JKF63_05028 (94291075).
  2-Oxoglutarate => Succinyl-CoA. 2-Oxoglutarate + CoA + NAD+ <=> Succinyl-CoA + CO2 + NADH + H+ (R08549, EC 1.2.1.105). Catalysed by 2-oxoglutarate dehydrogenase E1 component: JKF63_00354, JKF63_03251; dihydrolipoyl dehydrogenase: JKF63_00491, JKF63_02701, JKF63_03974, JKF63_03975; 2-oxoglutarate dehydrogenase E2 component (dihydrolipoamide succinyltransferase): JKF63_03668.
  alpha-D-Glucose 6-phosphate <=> beta-D-Fructose 6-phosphate (R02740, EC 5.3.1.9). Catalysed by glucose-6-phosphate isomerase: JKF63_07496.
  L-Serine => Ammonia + Pyruvate. L-Serine <=> Pyruvate + Ammonia (R00220, EC 4.3.1.19). Catalysed by threonine dehydratase: JKF63_07914 (94293919).
  D-Gluconic acid => 6-Phospho-D-gluconate. ATP + D-Gluconic acid <=> ADP + 6-Phospho-D-gluconate (R01737, EC 2.7.1.12). Catalysed by gluconokinase: JKF63_03529 (94289608).

Name of this pathway: Carbon metabolism - Porcisia hertigi
KEGG pathway phet01200
Class: Pathway map

Carbon metabolism is the most basic aspect of life. This map presents an overall view of central carbon metabolism, where the number of carbons is shown for each compound denoted by a circle, excluding a cofactor (CoA, CoM, THF, or THMPT) that is replaced by an asterisk. The map contains carbon utilization pathways of glycolysis (map00010), pentose phosphate pathway (map00030), and citrate cycle (map00020), and six known carbon fixation pathways (map00710 and map00720) as well as some pathways of methane metabolism (map00680). The six carbon fixation pathways are: (1) reductive pentose phosphate cycle (Calvin cycle) in plants and cyanobacteria that perform oxygenic photosynthesis, (2) reductive citrate cycle in photosynthetic green sulfur bacteria and some chemolithoautotrophs, (3) 3-hydroxypropionate bi-cycle in photosynthetic green nonsulfur bacteria, two variants of 4-hydroxybutyrate pathways in Crenarchaeota called (4) hydroxypropionate-hydroxybutyrate cycle and (5) dicarboxylate-hydroxybutyrate cycle, and (6) reductive acetyl-CoA pathway in methanogenic bacteria.

Modules complete in this genome
  Cysteine biosynthesis, serine => cysteine (M00021)
  Citrate cycle, first carbon oxidation, oxaloacetate => 2-oxoglutarate (M00010)
  Glycolysis, core module involving three-carbon compounds (M00002)
  Pentose phosphate pathway (Pentose phosphate cycle) (M00004)
  PRPP biosynthesis, ribose-5P => PRPP (M00005)
  Pentose phosphate pathway, oxidative phase, glucose-6P => ribulose-5P (M00006)
  Glycolysis (Embden-Meyerhof pathway), glucose => pyruvate (M00001)
  Pentose phosphate pathway, non-oxidative phase, fructose-6P => ribose-5P (M00007)
  Glycine cleavage system (M00621)
  Pyruvate oxidation, pyruvate => acetyl-CoA (M00307)
